iFLAV (SBGlab/iFLAV): Valine, leucine and isoleucine degradation
Organism: Pseudomonas putida KT2440
10 reactions and 7 genes.
The model file names no subsystems; reactions are grouped by the subsystem or pathway that their identifiers have in BiGG, VMH, KEGG or MetaCyc, so a group may be only a fragment of its pathway.

reaction | equation | compartment | EC | gene rule | PMID
ECOAH12: 3 hydroxyacyl CoA dehydratase 3 hydroxyisobutyryl CoA mitochondria | 2 Methylprop 2 enoyl CoA + H2O → S 3 Hydroxyisobutyryl CoA | cytosol | 4.2.1.17 | - | -
MCCC: methylcrotonoyl CoA carboxylase | 3 Methylbut 2 enoyl CoA + ATP + Bicarbonate → 3 Methylglutaconyl CoA + ADP + H + Phosphate | cytosol | 6.4.1.4 | PP_4065 and PP_4067 | -
MGCH: methylglutaconyl CoA hydratase | 3 Methylglutaconyl CoA + H2O → Hydroxymethylglutaryl_CoA | cytosol | 4.2.1.18 | PP_4066 | -
OIVD1r: 2 oxoisovalerate dehydrogenase acylating 4 methyl 2 oxopentaoate | 4 Methyl 2 oxopentanoate + Coenzyme_A + NAD+ ⇌ CO2 + Isovaleryl_CoA + Nicotinamide adenine dinucleotide reduced | cytosol | 1.2.1, 1.2.1.25 | PP_4401 and PP_4402 and PP_4403 and PP_4404 | -
OIVD2: 2 oxoisovalerate dehydrogenase acylating 3 methyl 2 oxobutanoate | 3 Methyl 2 oxobutanoate + Coenzyme_A + NAD+ → CO2 + Isobutyryl_CoA + Nicotinamide adenine dinucleotide reduced | cytosol | 1.2.1.25 | PP_4401 and PP_4402 and PP_4403 and PP_4404 | -
OIVD3: 2 oxoisovalerate dehydrogenase acylating 3 methyl 2 oxopentanoate | S 3 Methyl 2 oxopentanoate + Coenzyme_A + NAD+ → 2 Methylbutanoyl CoA + CO2 + Nicotinamide adenine dinucleotide reduced | cytosol | 1.2.1, 1.2.1.25 | PP_4401 and PP_4402 and PP_4403 and PP_4404 | -
ACOADH1: acyl CoA dehydrogenase 2 Methyl butanoyl CoA | 2 Methylbutanoyl CoA + FAD → trans 2 Methylbut 2 enoyl CoA + FADH2 | cytosol | 1.3.99.3 | - | -
ECOAH9ir: 2 Methylprop 2 enoyl CoA 2 Methylbut 2 enoyl CoA | trans 2 Methylbut 2 enoyl CoA + H2O → S 3 Hydroxy 2 methylbutyryl CoA | cytosol | 4.2.1.17 | - | -
HACD9: 3 hydroxyacyl CoA dehydrogenase 2 Methylacetoacetyl CoA | S 3 Hydroxy 2 methylbutyryl CoA + NAD+ ⇌ 2 Methyl 3 acetoacetyl CoA + H + Nicotinamide adenine dinucleotide reduced | cytosol | 1.1.1.178, 1.1.1.35 | - | -
MACCOAT: 2 Methylacetyl CoA thiolase | 2 Methyl 3 acetoacetyl CoA + Coenzyme_A → Acetyl_CoA + Propanoyl_CoA | cytosol | 2.3.1.16, 2.3.1.9 | - | -